Cardiolipin Biosynthesis CL(i-12:0/i-15:0/21:0/i-22:0) (SMP0401365, PW412470)

Organism: Homo sapiens
Category: Metabolite Pathway / Metabolic

Reactions among these elements
1. Dihydroxyacetone phosphate + NADH => Glycerol 3-phosphate + NAD; catalysed by Glycerol-3-phosphate dehydrogenase [NAD(+)], cytoplasmic (GPD1)
2. Isododecanoyl-CoA + Glycerol 3-phosphate => Coenzyme A + LysoPA(i-12:0/0:0); catalysed by Glycerol-3-phosphate acyltransferase (GPAM)
3. LysoPA(i-12:0/0:0) + Isopentadecanoyl-CoA => PA(i-12:0/i-15:0) + Coenzyme A; catalysed by 1-Acyl-sn-glycerol-3-phosphate acyltransferase epsilon (AGPAT5)
4. Cytidine triphosphate + PA(i-12:0/i-15:0) => Pyrophosphate + CDP-DG(i-12:0/i-15:0); catalysed by Phosphatidate cytidylyltransferase 2 (CDS2)
5. CDP-DG(i-12:0/i-15:0) + Glycerol 3-phosphate => PGP(i-12:0/i-15:0) + Cytidine monophosphate; catalysed by CDP-diacylglycerol--glycerol-3-phosphate 3-phosphatidyltransferase, mitochondrial (PGS1)

Proteins
Glycerol-3-phosphate dehydrogenase [NAD(+)], cytoplasmic (GPD1, P21695); 1-Acyl-sn-glycerol-3-phosphate acyltransferase epsilon (AGPAT5, Q9NUQ2); Phosphatidate cytidylyltransferase 2 (CDS2, O95674); CDP-diacylglycerol--glycerol-3-phosphate 3-phosphatidyltransferase, mitochondrial (PGS1, Q32NB8); Phosphatidylglycerophosphatase and protein-tyrosine phosphatase 1 (PTPMT1, Q8WUK0); Cardiolipin synthase (CRLS1, Q9UJA2); Glycerol-3-phosphate acyltransferase

Genes in the diagram
GPAM

Metabolites
CDP-DG(i-12:0/i-15:0); Coenzyme A; Cytidine monophosphate; Cytidine triphosphate; Dihydroxyacetone phosphate; Glycerol 3-phosphate; Hydrogen Ion; Isododecanoyl-CoA; Isopentadecanoyl-CoA; LysoPA(i-12:0/0:0); NAD; NADH; PA(i-12:0/i-15:0); PG(16:0/16:0); PGP(i-12:0/i-15:0); Phosphate; Pyrophosphate; Water

Summary
Cardiolipin (CL) is an important component of the inner mitochondrial membrane where it constitutes about 20% of the total lipid composition. It is essential for the optimal function of numerous enzymes that are involved in mitochondrial energy metabolism (Wikipedia). Cardiolipin biosynthesis occurs mainly in the mitochondria, but there also exists an alternative synthesis route for CDP-diacylglycerol that takes place in the endoplasmic reticulum. This second route may supplement this pathway. All membrane-localized enzymes are coloured dark green in the image. First, dihydroxyacetone phosphate (or glycerone phosphate) from glycolysis is used by the cytosolic enzyme glycerol-3-phosphate dehydrogenase [NAD(+)] to synthesize sn-glycerol 3-phosphate. Second, the mitochondrial outer membrane enzyme glycerol-3-phosphate acyltransferase esterifies an acyl-group to the sn-1 position of sn-glycerol 3-phosphate to form 1-acyl-sn-glycerol 3-phosphate (lysophosphatidic acid or LPA). Third, the enzyme 1-acyl-sn-glycerol-3-phosphate acyltransferase converts LPA into phosphatidic acid (PA or 1,2-diacyl-sn-glycerol 3-phosphate) by esterifying an acyl-group to the sn-2 position of the glycerol backbone. PA is then transferred to the inner mitochondrial membrane to continue cardiolipin synthesis. Fourth, magnesium-dependent phosphatidate cytidylyltransferase catalyzes the conversion of PA into CDP-diacylglycerol. Fifth, CDP-diacylglycerol--glycerol-3-phosphate 3-phosphatidyltransferase synthesizes phosphatidylglycerophosphate (PGP). Sixth, phosphatidylglycerophosphatase and protein-tyrosine phosphatase dephosphorylates PGP to form phosphatidylglycerol (PG). Last, cardiolipin synthase catalyzes the synthesis of cardiolipin by transferring a phosphatidyl group from a second CDP-diacylglycerol to PG. It requires a divalent metal cation cofactor.

References
PMID 16678169, PMID 21173190, PMID 22409430, PMID 16460752, PMID 24549054, PMID 7772607, PMID 14702039, PMID 17974005